One subsystem of AGORA2 Staphylococcus aureus M0077, a genome-scale metabolic model of Staphylococcus aureus M0077, version 2.01: 5 reactions and 7 genes.

reaction | equation | compartment | EC | gene rule | PMID
Acetoacetyl Coenzyme A:Acetate Coa-Transferase | Acetoacetate + ATP + CoA => Acetoacetyl-CoA + AMP + Diphosphate | cytosol | 6.2.1.16 | (UG1_RS07915 or UG1_RS09495 or UG1_RS07645) and unknown gene | -
2-Oxobutanoate formate lyase | 2-Oxobutanoate + CoA => Formate + Propanoyl-CoA | cytosol | 2.3.1.54 | UG1_RS07875 | -
Phosphate acetyltransferase | phosphate + Propanoyl-CoA => CoA + Propanoyl phosphate | cytosol | 2.3.1.8 | UG1_RS09560 | -
Propionate kinase | ADP + Propanoyl phosphate <=> ATP + Propionate | cytosol | 2.7.2.1 | UG1_RS15210 | -
Acetate Coenzyme A Ligase (ADP-Forming) | ATP + CoA + Propionate => ADP + phosphate + Propanoyl-CoA | cytosol | 6.2.1.13 | UG1_RS15320 and unknown gene | -

Genes: UG1_RS07915, UG1_RS09495, UG1_RS07645, UG1_RS15320, UG1_RS07875, UG1_RS15210, UG1_RS09560

Subsystem: Propanoate metabolism